# Cardiolipin Biosynthesis CL(10:0/10:0/18:2(9Z,11Z)/21:0) (SMP0175518, PW177210)

Organism: Homo sapiens
Category: Metabolic

## Description
Cardiolipin (CL) is an important component of the inner mitochondrial membrane where it constitutes about 20% of the total lipid composition. It is essential for the optimal function of numerous enzymes that are involved in mitochondrial energy metabolism (Wikipedia). Cardiolipin biosynthesis occurs mainly in the mitochondria, but there also exists an alternative synthesis route for CDP-diacylglycerol that takes place in the endoplasmic reticulum. This second route may supplement this pathway. All membrane-localized enzymes are coloured dark green in the image. First, dihydroxyacetone phosphate (or glycerone phosphate) from glycolysis is used by the cytosolic enzyme glycerol-3-phosphate dehydrogenase [NAD(+)] to synthesize sn-glycerol 3-phosphate. Second, the mitochondrial outer membrane enzyme glycerol-3-phosphate acyltransferase esterifies an acyl-group to the sn-1 position of sn-glycerol 3-phosphate to form 1-acyl-sn-glycerol 3-phosphate (lysophosphatidic acid or LPA). Third, the enzyme 1-acyl-sn-glycerol-3-phosphate acyltransferase converts LPA into phosphatidic acid (PA or 1,2-diacyl-sn-glycerol 3-phosphate) by esterifying an acyl-group to the sn-2 position of the glycerol backbone. PA is then transferred to the inner mitochondrial membrane to continue cardiolipin synthesis. Fourth, magnesium-dependent phosphatidate cytidylyltransferase catalyzes the conversion of PA into CDP-diacylglycerol. Fifth, CDP-diacylglycerol--glycerol-3-phosphate 3-phosphatidyltransferase synthesizes phosphatidylglycerophosphate (PGP). Sixth, phosphatidylglycerophosphatase and protein-tyrosine phosphatase dephosphorylates PGP to form phosphatidylglycerol (PG). Last, cardiolipin synthase catalyzes the synthesis of cardiolipin by transferring a phosphatidyl group from a second CDP-diacylglycerol to PG. It requires a divalent metal cation cofactor.

## Reactions among these elements
1. Dihydroxyacetone phosphate + NADH => Glycerol 3-phosphate + NAD; catalysed by Glycerol-3-phosphate dehydrogenase [NAD(+)], cytoplasmic (GPD1)
2. Decanoyl-CoA + Glycerol 3-phosphate => Coenzyme A + LysoPA(10:0/0:0); catalysed by Glycerol-3-phosphate acyltransferase (GPAM), glycerol-3-phosphate acyltransferase
3. LysoPA(10:0/0:0) + Decanoyl-CoA => Coenzyme A + PA(10:0/10:0); catalysed by 1-Acyl-sn-glycerol-3-phosphate acyltransferase epsilon

## Proteins
Glycerol-3-phosphate dehydrogenase [NAD(+)], cytoplasmic (GPD1, P21695); 1-Acyl-sn-glycerol-3-phosphate acyltransferase epsilon (AGPAT5, Q9NUQ2); Phosphatidate cytidylyltransferase 2 (CDS2, O95674); CDP-diacylglycerol--glycerol-3-phosphate 3-phosphatidyltransferase, mitochondrial (PGS1, Q32NB8); Phosphatidylglycerophosphatase and protein-tyrosine phosphatase 1 (PTPMT1, Q8WUK0); Glycerol-3-phosphate acyltransferase

## Genes in the diagram
GPAM

## Metabolites
CDP-DG(10:0/10:0); Coenzyme A; Cytidine monophosphate; Cytidine triphosphate; Decanoyl-CoA; Dihydroxyacetone phosphate; Glycerol 3-phosphate; Hydrogen Ion; LysoPA(10:0/0:0); NAD; NADH; PA(10:0/10:0); PG(16:0/16:0); PGP(10:0/10:0); Phosphate; Pyrophosphate; Water

## References
PMID 16678169, PMID 21173190, PMID 22409430, PMID 18238778, PMID 16460752, PMID 24549054, PMID 7772607, PMID 14702039, PMID 17974005